yeast_test (molecular-systems-biology/thermo-flux): Citric Acid Cycle
Organism: an organism or community that the file does not name
13 reactions.
The model file names no subsystems; reactions are grouped by the subsystem or pathway that their identifiers have in BiGG, VMH, KEGG or MetaCyc, so a group may be only a fragment of its pathway.

reaction | equation | compartment | EC | gene rule | PMID
Succinyl-CoA ligase (GDP-forming) | ATP C10H12N5O13P3 + CoA + Succinate <-> ADP C10H12N5O10P2 + Phosphate + Succinyl-CoA | mitochondrion | 6.2.1.4 | - | -
2-oxoglutarate dehydrogenase | 2-Oxoglutarate + CoA + H2O + NAD+ <-> Bicarbonate + NADH + Succinyl-CoA | mitochondrion | 1.2.1.52, 1.2.4.2, 1.8.1.4 | - | -
Isocitrate dehydrogenase  NAD | H2O + Isocitrate + NAD+ <-> 2-Oxoglutarate + Bicarbonate + NADH | mitochondrion | 1.1.1.286, 1.1.1.41 | - | -
Isocitrate dehydrogenase  NADP | H2O + Isocitrate + NADP+ <-> 2-Oxoglutarate + Bicarbonate + NADPH | mitochondrion | 1.1.1.42 | - | -
Fumarase | Fumarate + H2O <-> mal-L | cytosol | 4.2.1.2 | - | -
Malate dehydrogenase | mal-L + NAD+ <-> NADH + Oxaloacetate | cytosol | 1.1.1.299, 1.1.1.37 | - | -
Citrate synthase | Acetyl-CoA + H2O + Oxaloacetate <-> Citrate + CoA | cytosol | 2.3.3.1, 2.3.3.16, 2.3.3.3 | - | -
Aconitate hydratase | Citrate <-> Isocitrate | cytosol | 4.2.1.3 | - | -
ICDHy | H2O + Isocitrate + NADP+ <-> 2-Oxoglutarate + Bicarbonate + NADPH | cytosol | - | - | -
Fumarase  mitochondrial | Fumarate + H2O <-> mal-L | mitochondrion | 4.2.1.2 | - | -
Malate dehydrogenase  mitochondrial | mal-L + NAD+ <-> NADH + Oxaloacetate | mitochondrion | 1.1.1.299, 1.1.1.37 | - | -
Citrate synthase | Acetyl-CoA + H2O + Oxaloacetate <-> Citrate + CoA | mitochondrion | 2.3.3.1, 2.3.3.16, 2.3.3.3 | - | -
Aconitate hydratase | Citrate <-> Isocitrate | mitochondrion | 4.2.1.3 | - | -